Model Exported from COBRA Toolbox (emilpaulitz/PCM): MetaCyc:UDP-alpha-D-galacturonate biosynthesis II (from D-galacturonate)
Organism: an organism or community that the file does not name
5 reactions and 2 genes.

reaction | equation | compartment | EC | gene rule | PMID
R01980: ATP:D-galacturonate 1-phosphotransferase | Adenosine 5-triphosphate + H+, proton + D-Galacturonate => Adenosine 5-diphosphate + 1-Phospho-alpha-D-galacturonate | chloroplast | - | - | -
R02634_REV_EXP_1: UTP:1-phospho-alpha-D-galacturonate uridylyltransferase; (reversible) | Uridine triphosphate + H+, proton + 1-Phospho-alpha-D-galacturonate => Diphosphate, Pyrophosphate + UDP-D-galacturonate | chloroplast | - | ATTul_0_3G29700 | -
R02634_EXP_1: UTP:1-phospho-alpha-D-galacturonate uridylyltransferase; | Diphosphate, Pyrophosphate + UDP-D-galacturonate => Uridine triphosphate + H+, proton + 1-Phospho-alpha-D-galacturonate | chloroplast | - | ATTul_0_3G29700 | -
R02634_REV_EXP_2: UTP:1-phospho-alpha-D-galacturonate uridylyltransferase; (reversible) | Uridine triphosphate + H+, proton + 1-Phospho-alpha-D-galacturonate => Diphosphate, Pyrophosphate + UDP-D-galacturonate | chloroplast | - | ATTul_0_3G50920 | -
R02634_EXP_2: UTP:1-phospho-alpha-D-galacturonate uridylyltransferase; | Diphosphate, Pyrophosphate + UDP-D-galacturonate => Uridine triphosphate + H+, proton + 1-Phospho-alpha-D-galacturonate | chloroplast | - | ATTul_0_3G50920 | -